One subsystem of blankName (saracardoso/Metabolic_Models), a genome-scale metabolic model of Homo sapiens: 7 reactions and 18 genes.

1. MAR01436, EC 6.2.1.16
   acetoacetate + ATP + CoA → acetoacetyl-CoA + AMP + PPi  (cytosol)
   Genes: AACS
   Evidence: PMID 4073493

2. MAR01434, EC 2.3.1.9
   acetoacetyl-CoA + CoA ⇌ 2 acetyl-CoA  (cytosol)
   Genes: ACAT2
   Evidence: PMID 10064897, 10806397, 1121274, 11330060, 15733928, 1679347, 16927236, 17236799, 1735445, 1979337, 3194209, 6131897, 6378901, 7911016, 8241273

3. MAR03163, EC 1.3.99.3
   butyryl-CoA + FAD → crotonyl-CoA + FADH2  (mitochondria)
   Genes: ACAD10 or ACADM or ACADS or ACAD8 or ACAD9 or ACADSB or ACAD11
   Evidence: PMID 13295225, 3597357 Closed in the default model.

4. MAR07709, EC 4.2.1.55
   (R)-3-hydroxybutanoyl-CoA ⇌ crotonyl-CoA + H2O  (mitochondria)
   Genes: ECHDC2

5. MAR04461, EC 1.1.1.30
   (R)-3-hydroxybutanoate + NAD+ ⇌ acetoacetate + H+ + NADH  (mitochondria)
   Genes: BDH1 or BDH2
   Evidence: PMID 1639787, 3355176, 3705199, 475768, 719045, 7686368, 8608144, 8679568

6. MAR04604, EC 2.3.3.10
   acetoacetyl-CoA + acetyl-CoA + H2O → CoA + H+ + HMG-CoA  (peroxisome)
   Genes: HMGCS1
   Evidence: PMID 11087424, 11108725, 1358203, 7893153

7. MAR05351, EC 1.1.1.27
   2-hydroxybutyrate + NAD+ ⇌ 2-oxobutyrate + H+ + NADH  (cytosol)
   Genes: LDHB or UEVLD or LDHC or LDHAL6A or LDHAL6B

Subsystem: Butanoate metabolism